One subsystem of iCN718 strain model 470.3358, a genome-scale metabolic model of Acinetobacter baumannii strain 470.3358: 18 reactions and 16 genes.

1. L-aspartate oxidase, EC 1.5.99
   L-Aspartate + Fumarate -> H+ + Iminoaspartate + Succinate  (cytosol)
   Genes: ABAYE0935

2. Quinolinate synthase, EC 2.5.1.72
   Dihydroxyacetone phosphate + Iminoaspartate -> 2 H2O + Phosphate + Quinolinate  (cytosol)
   Genes: ABAYE3104

3. Nicotinate-nucleotide diphosphorylase (carboxylating), EC 2.4.2.19
   2 H+ + 5-Phospho-alpha-D-ribose 1-diphosphate + Quinolinate -> CO2 + Nicotinate D-ribonucleotide + Diphosphate  (cytosol)
   Genes: ABAYE3823

4. 5'-nucleotidase, EC 3.1.3.-, 3.1.3.5
   H2O + Nicotinate D-ribonucleotide -> Nicotinate D-ribonucleoside + Phosphate  (cytosol)
   Genes: ABAYE1047 or ABAYE1886

5. NAPRTase (rev), EC 2.4.2.11
   Nicotinate D-ribonucleotide + Diphosphate -> H+ + Nicotinate + 5-Phospho-alpha-D-ribose 1-diphosphate  (cytosol)
   Genes: ABAYE0102

6. Nicotinate-nucleotide adenylyltransferase, EC 2.7.7.1, 2.7.7.18
   ATP C10H12N5O13P3 + H+ + Nicotinate D-ribonucleotide -> Deamino-NAD+ + Diphosphate  (cytosol)
   Genes: ABAYE0916 or ABAYE0916

7. Nicotinate-mononucleotide adenylyltransferase, EC 6.3.5.1
   ATP C10H12N5O13P3 + Deamino-NAD+ + L-Glutamine + H2O -> AMP C10H12N5O7P + L-Glutamate + H+ + NAD+ + Diphosphate  (cytosol)
   Genes: ABAYE2955

8. Deamino-NAD+ nucleotidohydrolase, EC 3.6.1.22, 3.6.1.9
   Deamino-NAD+ + H2O <-> AMP C10H12N5O7P + 2 H+ + Nicotinate D-ribonucleotide  (cytosol)
   Genes: ABAYE2666

9. L-aspartate oxidase, EC 1.4.1.21
   L-Aspartate + NAD+ <-> 2 H+ + Iminoaspartate + NADH  (cytosol)
   Genes: ABAYE2838

10. L-aspartate oxidase, EC 1.4.1.21
   L-Aspartate + NADP+ <-> 2 H+ + Iminoaspartate + NADPH  (cytosol)
   Genes: ABAYE2838

11. L-aspartate oxidase, EC 1.4.3.16
   L-Aspartate + O2 -> Hydrogen peroxide + H+ + Iminoaspartate  (cytosol)
   Genes: ABAYE0935

12. Nicotinamidase, EC 3.5.1.19
   H2O + Nicotinamide -> Nicotinate + Ammonium  (cytosol)
   Genes: ABAYE0059

13. NAD kinase, EC 2.7.1.23
   ATP C10H12N5O13P3 + NAD+ -> ADP C10H12N5O10P2 + H+ + NADP+  (cytosol)
   Genes: ABAYE1199

14. NAD(P) transhydrogenase, EC 1.6.1.1
   2 H+ [extracellular space] + NADH [cytosol] + NADP+ [cytosol] -> 2 H+ [cytosol] + NAD+ [cytosol] + NADPH [cytosol]
   Genes: ABAYE1147

15. NAD diphosphatase, EC 3.6.1.22, 3.6.1.9
   H2O + NAD+ -> AMP C10H12N5O7P + 2 H+ + NMN C11H14N2O8P  (cytosol)
   Genes: ABAYE2666

16. Nicotinamide ribonucleotide phosphohydrolase, EC 3.1.3.-, 3.1.3.5
   H2O + NMN C11H14N2O8P -> Phosphate + N Ribosylnicotinamide C11H15N2O5  (cytosol)
   Genes: ABAYE1047 or ABAYE1886

17. Nicotinamide-nucleotide adenylyltransferase, EC 2.7.7.1, 2.7.7.18
   ATP C10H12N5O13P3 + H+ + NMN C11H14N2O8P -> NAD+ + Diphosphate  (cytosol)
   Genes: ABAYE0916 or ABAYE0916

18. THD1
   NADH + NADP+ -> H+ + NAD+ + NADPH  (cytosol)
   Genes: ABAYE3191 and ABAYE3192 and ABAYE3193 Closed in the default model.

Genes: ABAYE0935, ABAYE3104, ABAYE3823, ABAYE1047, ABAYE1886, ABAYE0102, ABAYE0916, ABAYE2955, ABAYE0059, ABAYE1199, ABAYE1147, ABAYE2838, ABAYE2666, ABAYE3191, ABAYE3192, ABAYE3193

Subsystem: Nicotinate and nicotinamide metabolism